One subsystem of EMBL GEMs Chryseobacterium solincola DSM 22468, a genome-scale metabolic model of Chryseobacterium solincola DSM 22468: 6 reactions and 1 gene.
The model file names no subsystems; reactions are grouped by the subsystem or pathway that their identifiers have in BiGG, VMH, KEGG or MetaCyc, so a group may be only a fragment of its pathway.

1. 4 hydroxyphenylacetate 3 monooxygenase FADH2, EC 1.14.14.9
   Flavin adenine dinucleotide reduced + O2 + 4-Hydroxyphenylacetate => Flavin adenine dinucleotide oxidized + H2O + 3-4-Dihydroxyphenylacetate  (cytosol)

2. 3 4 dihydroxyphenylacetate 2 3 dioxygenase, EC 1.13.11.15
   O2 + 3-4-Dihydroxyphenylacetate => H+ + 2-Hydroxy-5-carboxymethylmuconate-Semialdehyde  (cytosol)

3. 5 carboxymethyl 2 hydroxymuconate delta isomerase, EC 5.3.3.10
   5-Carboxymethyl-2-hydroxymuconate => 5-Carboxy-2-oxohept-3-enedioate  (cytosol)

4. 5 carboxy 2 oxohept 3 enedioate decarboxylation
   H+ + 5-Carboxy-2-oxohept-3-enedioate => CO2 + 2-Hydroxyhepta-2-4-dienedioate  (cytosol)
   Genes: WP_039345524.1

5. 2hh24dd hydratase
   H2O + 2-Hydroxyhepta-2-4-dienedioate => 4-Hydroxy-2-ketopimelate  (cytosol)

6. 4h2kpi Lyase, EC 4.1.2.52
   4-Hydroxy-2-ketopimelate => Pyruvate + Succinic semialdehyde  (cytosol)

Subsystem: 4 hydroxyphenylacetate catabolism